One subsystem of Path2Models BMID000000141891, a genome-scale metabolic model of Rhizobium leguminosarum bv. trifolii (strain WSM1325): 5 reactions and 12 genes.
The model assigns no subsystems; reactions are grouped by the KEGG pathway of their KEGG reaction, so a group may be only a fragment of its pathway. Arrows are two-way because the pipeline did not curate directions.

reaction | equation | compartment | EC | gene rule | PMID
(3S)-3-hydroxyacyl-CoA hydro-lyase | H2O + 2,3-didehydroadipoyl-CoA <-> 3-hydroxyadipyl-CoA | intracellular | 4.2.1.17 | Rleg_0257 or Rleg_4640 or Rleg_0244 | -
(S)-3-hydroxyacyl-CoA:NAD+ oxidoreductase | H(+) + NADH(2-) + 3-oxoadipyl-CoA(5-) <-> 3-hydroxyadipyl-CoA + NAD(+) | intracellular | 1.1.1.157, 1.1.1.35 | Rleg_3856 or Rleg_0244 or MetaCyc_GHX2_7152_MONOMER or MetaCyc_GHX2_247_MONOMER | -
cyclohexanol:NAD+ oxidoreductase | H(+) + NADH(2-) + cyclohexanone <-> cyclohexanol + NAD(+) | intracellular | 1.1.1.1, 1.1.1.163, 1.1.1.243, 1.1.1.245, 1.1.1.90 | Rleg_4812 | -
6-oxohexanoate:NADP oxidoreductase | H2O + NADP(+) + 6-oxohexanoate <-> 2 H(+) + adipate(2-) + NADPH | intracellular | 1.2.1.4, 1.2.1.63 | Rleg_5346 or Rleg_6846 | -
epsilon-Caprolactone lactonohydrolase | H2O + hexano-6-lactone <-> H(+) + 6-hydroxyhexanoate | intracellular | 3.1.1.-, 3.1.1.17 | Rleg_3774 or Rleg_4647 or Rleg_6418 | -

Genes: Rleg_0257, Rleg_4640, Rleg_0244, Rleg_3856, MetaCyc_GHX2_7152_MONOMER, MetaCyc_GHX2_247_MONOMER, Rleg_5346, Rleg_6846, Rleg_4812, Rleg_3774, Rleg_4647, Rleg_6418

Subsystem: Caprolactam degradation